A KEGG organism pathway
Organism: Janthinobacterium sp. 1_2014MBL_MicDiv (Prokaryotes > Bacteria > Betaproteobacteria > Janthinobacterium) (part 8 of 9)
Projected from a reference pathway through KEGG orthologs, so not all of it need apply to this organism.

Further reactions:
* Links Ubiquinol and Ubiquinone. 2 Ubiquinol + Oxygen + 8 H+ <=> 2 Ubiquinone + 2 H2O + 8 H+ (R11335, EC 7.1.1.3). Catalysed by cytochrome o ubiquinol oxidase subunit II: YQ44_11980; cytochrome o ubiquinol oxidase subunit I: YQ44_11985.
* meso-2,6-Diaminoheptanedioate <=> UDP-N-acetylmuramoyl-L-alanyl-gamma-D-glutamyl-meso-2,6-diaminopimelate. ATP + UDP-N-acetylmuramoyl-L-alanyl-D-glutamate + meso-2,6-Diaminoheptanedioate <=> ADP + Orthophosphate + UDP-N-acetylmuramoyl-L-alanyl-gamma-D-glutamyl-meso-2,6-diaminopimelate (R02788, EC 6.3.2.13). Catalysed by UDP-N-acetylmuramoyl-L-alanyl-D-glutamate--2,6-diaminopimelate ligase: YQ44_22545.
* UDP-N-acetylmuramoyl-L-alanyl-gamma-D-glutamyl-meso-2,6-diaminopimelate <=> UDP-N-acetylmuramoyl-L-alanyl-D-glutamyl-6-carboxy-L-lysyl-D-alanyl-D-alanine. ATP + UDP-N-acetylmuramoyl-L-alanyl-gamma-D-glutamyl-meso-2,6-diaminopimelate + D-Alanyl-D-alanine <=> ADP + Orthophosphate + UDP-N-acetylmuramoyl-L-alanyl-D-glutamyl-6-carboxy-L-lysyl-D-alanyl-D-alanine (R04617, EC 6.3.2.10). Catalysed by UDP-N-acetylmuramoyl-tripeptide--D-alanyl-D-alanine ligase: YQ44_22540.
* UDP-N-acetylmuramoyl-L-alanyl-D-glutamyl-6-carboxy-L-lysyl-D-alanyl-D-alanine <=> Undecaprenyl-diphospho-N-acetylmuramoyl-L-alanyl-D-glutamyl-meso-2,6-diaminopimeloyl-D-alanyl-D-alanine. UDP-N-acetylmuramoyl-L-alanyl-D-glutamyl-6-carboxy-L-lysyl-D-alanyl-D-alanine + di-trans,poly-cis-Undecaprenyl phosphate <=> UMP + Undecaprenyl-diphospho-N-acetylmuramoyl-L-alanyl-D-glutamyl-meso-2,6-diaminopimeloyl-D-alanyl-D-alanine (R05630, EC 2.7.8.13). Catalysed by phospho-N-acetylmuramoyl-pentapeptide-transferase: YQ44_22535.
* Undecaprenyl-diphospho-N-acetylmuramoyl-L-alanyl-D-glutamyl-meso-2,6-diaminopimeloyl-D-alanyl-D-alanine <=> Undecaprenyl-diphospho-N-acetylmuramoyl-(N-acetylglucosamine)-L-alanyl-D-glutamyl-meso-2,6-diaminopimeloyl-D-alanyl-D-alanine. Undecaprenyl-diphospho-N-acetylmuramoyl-L-alanyl-D-glutamyl-meso-2,6-diaminopimeloyl-D-alanyl-D-alanine + UDP-N-acetyl-alpha-D-glucosamine <=> Undecaprenyl-diphospho-N-acetylmuramoyl-(N-acetylglucosamine)-L-alanyl-D-glutamyl-meso-2,6-diaminopimeloyl-D-alanyl-D-alanine + UDP (R05032, EC 2.4.1.227). Catalysed by UDP-N-acetylglucosamine--N-acetylmuramyl-(pentapeptide) pyrophosphoryl-undecaprenol N-acetylglucosamine transferase: YQ44_22520.
* Sucrose <=> D-Glucose + D-Fructose. Sucrose + H2O <=> D-Fructose + D-Glucose (R00801, EC 3.2.1.20). Catalysed by alpha-glucosidase: YQ44_13625, YQ44_16450.
* UDP-glucose <=> alpha,alpha'-Trehalose 6-phosphate. UDP-glucose + alpha-D-Glucose 6-phosphate <=> UDP + alpha,alpha'-Trehalose 6-phosphate (R02737, EC 2.4.1.15). Catalysed by trehalose 6-phosphate synthase: YQ44_13410.
* alpha,alpha'-Trehalose 6-phosphate <=> alpha,alpha-Trehalose. alpha,alpha'-Trehalose 6-phosphate + H2O <=> alpha,alpha-Trehalose + Orthophosphate (R02778, EC 3.1.3.12). Catalysed by trehalose 6-phosphate phosphatase: YQ44_13405.
* Cellobiose <=> D-Glucose. Cellobiose + H2O <=> 2 D-Glucose (R00306, EC 3.2.1.21). Catalysed by beta-glucosidase: YQ44_10790; beta-glucosidase: YQ44_20015.
* Cellodextrin <=> Cellobiose. Cellodextrin + (n-2) H2O <=> (n-2) D-Glucose + Cellobiose (R02887, EC 3.2.1.21). Catalysed by beta-glucosidase: YQ44_10790; beta-glucosidase: YQ44_20015.
* beta-D-Glucoside <=> D-Glucose. beta-D-Glucoside + H2O <=> D-Glucose + ROH (R03527, EC 3.2.1.21). Catalysed by beta-glucosidase: YQ44_10790; beta-glucosidase: YQ44_20015.
* D-Glucuronolactone <=> D-Glucarate. D-Glucuronolactone + NAD+ + 2 H2O <=> D-Glucarate + NADH + H+ (R02957, EC 1.2.1.3). Catalysed by aldehyde dehydrogenase (NAD+): YQ44_22090.
* L-Arabinono-1,4-lactone <=> L-Arabinonate. L-Arabinono-1,4-lactone + H2O <=> L-Arabinonate (R02526, EC 3.1.1.15). Catalysed by L-arabinonolactonase: YQ44_26320.
* L-Arabinonate <=> 2-Dehydro-3-deoxy-L-arabinonate. L-Arabinonate <=> 2-Dehydro-3-deoxy-L-arabinonate + H2O (R02522, EC 4.2.1.25). Catalysed by L-arabonate dehydrase: YQ44_25875, YQ44_26325.
* Indole-3-acetaldehyde <=> Indole-3-acetate. Indole-3-acetaldehyde + NAD+ + H2O <=> Indole-3-acetate + NADH + H+ (R02678, EC 1.2.1.3). Catalysed by aldehyde dehydrogenase (NAD+): YQ44_22090.
* (Indol-3-yl)acetamide <=> Indole-3-acetate. (Indol-3-yl)acetamide + H2O <=> Indole-3-acetate + Ammonia (R03096, EC 3.5.1.4). Catalysed by amidase: YQ44_17340.
* Phenylacetyl-CoA <=> Phenylacetic acid. Phenylacetyl-CoA + H2O <=> Phenylacetic acid + CoA (R09840, EC 3.1.2.-). Catalysed by acyl-CoA thioesterase: YQ44_01920.
* 3-Oxoadipyl-CoA <=> 3-Oxoadipate. Succinyl-CoA + 3-Oxoadipate <=> Succinate + 3-Oxoadipyl-CoA (R02990, EC 2.8.3.6). Catalysed by 3-oxoadipate CoA-transferase, alpha subunit: YQ44_02830; 3-oxoadipate CoA-transferase, beta subunit: YQ44_02835.
* L-Formylkynurenine <=> Formylanthranilate. L-Formylkynurenine + H2O <=> Formylanthranilate + L-Alanine (R03936, EC 3.7.1.3). Catalysed by kynureninase: YQ44_17555.
* Anthranilate <=> L-Kynurenine. L-Kynurenine + H2O <=> Anthranilate + L-Alanine (R00987, EC 3.7.1.3). Catalysed by kynureninase: YQ44_17555.
* 3-Hydroxyanthranilate <=> Cinnavalininate. 2 3-Hydroxyanthranilate + 4 Oxygen <=> Cinnavalininate + 2 Superoxide + 2 Hydrogen peroxide + 2 H+ (R02670, EC 1.11.1.6). Catalysed by catalase: YQ44_03575, YQ44_12610, YQ44_23290.
* Nicotinate D-ribonucleotide <=> Nicotinate. Nicotinate D-ribonucleotide + Diphosphate + ADP + Orthophosphate <=> Nicotinate + 5-Phospho-alpha-D-ribose 1-diphosphate + ATP + H2O + H+ (R01724, EC 6.3.4.21). Catalysed by nicotinate phosphoribosyltransferase: YQ44_20410.
* Nicotinate D-ribonucleotide <=> Deamino-NAD+. Deamino-NAD+ + H2O <=> AMP + Nicotinate D-ribonucleotide (R03004, EC 3.6.1.22). Catalysed by NAD+ diphosphatase: YQ44_27825.
* Nicotinate D-ribonucleotide <=> Nicotinate D-ribonucleoside. Nicotinate D-ribonucleotide + H2O <=> Nicotinate D-ribonucleoside + Orthophosphate (R03346, EC 3.1.3.5). Catalysed by 5'-nucleotidase: YQ44_09795, YQ44_22165; 5'/3'-nucleotidase: YQ44_06485.
* Nicotinate D-ribonucleoside <=> Nicotinate. Nicotinate D-ribonucleoside + Orthophosphate <=> Nicotinate + alpha-D-Ribose 1-phosphate + H+ (R02295, EC 2.4.2.1). Catalysed by purine-nucleoside phosphorylase: YQ44_22105.
* NAD+ <=> NADP+. ATP + NAD+ <=> ADP + NADP+ (R00104, EC 2.7.1.23). Catalysed by NAD+ kinase: ppnK (YQ44_01120).
* NAD+ <=> NADP+. NADPH + NAD+ + H+ <=> NADP+ + NADH + H+ (R13176, EC 7.1.1.1). Catalysed by proton-translocating NAD(P)+ transhydrogenase subunit alpha: YQ44_00645, YQ44_00650; proton-translocating NAD(P)+ transhydrogenase subunit beta: YQ44_00655.
* dGDP <=> dGTP. dGTP + Pyruvate <=> dGDP + Phosphoenolpyruvate (R01858, EC 2.7.1.40). Catalysed by pyruvate kinase: YQ44_01410, YQ44_10930.
* dGDP <=> dGMP. ATP + dGMP <=> ADP + dGDP (R02090, EC 2.7.4.8). Catalysed by guanylate kinase: YQ44_04835.
* dCDP <=> dCMP. ATP + dCMP <=> ADP + dCDP (R01665, EC 2.7.4.25). Catalysed by CMP/dCMP kinase: YQ44_20260.
* L-Alanine <=> L-Aspartate. L-Aspartate <=> L-Alanine + CO2 (R00397, EC 4.1.1.12). Catalysed by aspartate 4-decarboxylase: YQ44_16560.
* L-Alanine <=> D-Alanine (R00401, EC 5.1.1.1). Catalysed by alanine racemase: YQ44_07585, YQ44_08510.
* Formate <=> CO2. Formate + NAD+ <=> H+ + CO2 + NADH (R00519, EC 1.17.1.9). Catalysed by formate dehydrogenase major subunit: YQ44_08030, YQ44_08035; formate dehydrogenase iron-sulfur subunit: YQ44_08040; formate dehydrogenase subunit gamma: YQ44_08045.
* 4-Guanidinobutanamide <=> 4-Guanidinobutanoate. 4-Guanidinobutanamide + H2O <=> 4-Guanidinobutanoate + Ammonia (R03180, EC 3.5.1.4). Catalysed by amidase: YQ44_17340.
* 4-Guanidinobutanal <=> 4-Guanidinobutanoate. 4-Guanidinobutanal + NAD+ + H2O <=> 4-Guanidinobutanoate + NADH + H+ (R03177, EC 1.2.1.54). Catalysed by 4-guanidinobutyraldehyde dehydrogenase / NAD-dependent aldehyde dehydrogenase: YQ44_01245.
* Indole <=> L-Tryptophan. L-Serine + Indole <=> L-Tryptophan + H2O (R00674, EC 4.2.1.20). Catalysed by tryptophan synthase alpha chain: YQ44_05620; tryptophan synthase beta chain: YQ44_05615.
* 3-Dehydroshikimate <=> Shikimate. Shikimate + PQQ <=> 3-Dehydroshikimate + PQQH2 (R02415, EC 1.1.5.8). Catalysed by quinate dehydrogenase (quinone): YQ44_13085.
* D-Gluconic acid <=> D-Glucono-1,5-lactone. D-Glucono-1,5-lactone + H2O <=> D-Gluconic acid (R01519, EC 3.1.1.17). Catalysed by gluconolactonase: YQ44_20330.
* D-Glucono-1,5-lactone <=> D-Glucose. D-Glucose + Quinone <=> D-Glucono-1,5-lactone + Hydroquinone (R00305, EC 1.1.5.9). Catalysed by glucose dehydrogenase: YQ44_10835.
* D-Glucono-1,5-lactone <=> beta-D-Glucose. beta-D-Glucose + NAD+ <=> D-Glucono-1,5-lactone + NADH + H+ (R01520, EC 1.1.1.47). Catalysed by glucose 1-dehydrogenase: YQ44_20905.
* D-Glucono-1,5-lactone <=> beta-D-Glucose. beta-D-Glucose + NADP+ <=> D-Glucono-1,5-lactone + NADPH + H+ (R01521, EC 1.1.1.47). Catalysed by glucose 1-dehydrogenase: YQ44_20905.
* D-Glucono-1,5-lactone <=> D-Glucose. D-Glucose + Ubiquinone <=> D-Glucono-1,5-lactone + Ubiquinol (R06620, EC 1.1.5.2). Catalysed by quinoprotein glucose dehydrogenase: YQ44_13500, YQ44_17985.
* D-Gluconic acid <=> 6-Phospho-D-gluconate. ATP + D-Gluconic acid <=> ADP + 6-Phospho-D-gluconate (R01737, EC 2.7.1.12). Catalysed by gluconokinase: YQ44_16205.
* O-Phospho-L-serine <=> L-Cysteine. O-Phospho-L-serine + Hydrogen sulfide <=> L-Cysteine + Orthophosphate (R07274, EC 2.5.1.47). Catalysed by cysteine synthase: YQ44_01485.
* Thymine <=> Thymidine. Thymidine + Orthophosphate <=> Thymine + 2-Deoxy-D-ribose 1-phosphate (R01570, EC 2.4.2.2, 2.4.2.4). Catalysed by thymidine phosphorylase: YQ44_22085; purine/pyrimidine-nucleoside phosphorylase: YQ44_19310.
* Thymidine <=> dTMP. ATP + Thymidine <=> ADP + dTMP (R01567, EC 2.7.1.21). Catalysed by thymidine kinase: YQ44_09320.
* dTTP <=> dTMP. dTTP + H2O <=> dTMP + Diphosphate (R11323, EC 3.6.1.-). Catalysed by nucleoside triphosphate pyrophosphatase: YQ44_03485.
* dTMP <=> Thymine. dTMP + H2O <=> Thymine + 2-Deoxy-D-ribose 1-phosphate (R12956, EC 3.2.2.10). Catalysed by pyrimidine/purine-5'-nucleotide nucleosidase: YQ44_09885.
* Thymidine <=> dTMP. dTMP + H2O <=> Thymidine + Orthophosphate (R01569, EC 3.1.3.5, 3.1.3.89). Catalysed by 5'-nucleotidase: YQ44_09795, YQ44_22165; 5'/3'-nucleotidase: YQ44_06485; 5'-nucleotidase: YQ44_08265.
* 7,8-Diaminononanoate <=> 8-Amino-7-(carboxyamino)nonanoate. 7,8-Diaminononanoate + CO2 <=> 8-Amino-7-(carboxyamino)nonanoate (R12933, EC 6.3.3.3). Catalysed by dethiobiotin synthetase: YQ44_27045.
* 3-Hydroxypimeloyl-CoA <=> 3-Oxopimeloyl-CoA. 3-Hydroxypimeloyl-CoA + NAD+ <=> 3-Oxopimeloyl-CoA + NADH + H+ (R05305, EC 1.1.1.35). Catalysed by 3-hydroxyacyl-CoA dehydrogenase: YQ44_11720, YQ44_24385.
* 3-Oxopimeloyl-CoA <=> Glutaryl-CoA. 3-Oxopimeloyl-CoA + CoA <=> Glutaryl-CoA + Acetyl-CoA (R05586, EC 2.3.1.16). Catalysed by acetyl-CoA acyltransferase: YQ44_24375.
* Biotin <=> Biotinyl-5'-AMP. ATP + Biotin <=> Diphosphate + Biotinyl-5'-AMP (R01074, EC 6.3.4.15). Catalysed by BirA family transcriptional regulator, biotin operon repressor / biotin---[acetyl-CoA-carboxylase] ligase: YQ44_23435.
* Biotinyl-5'-AMP <=> Holo-[carboxylase]. Biotinyl-5'-AMP + Apo-[carboxylase] <=> AMP + Holo-[carboxylase] (R05145, EC 6.3.4.15). Catalysed by BirA family transcriptional regulator, biotin operon repressor / biotin---[acetyl-CoA-carboxylase] ligase: YQ44_23435.
* Urea <=> HCO3-. Urea + 2 H2O <=> HCO3- + 2 Ammonia (R13420, EC 3.5.1.5). Catalysed by urease subunit alpha: ureC (YQ44_08860); urease subunit beta: ureB (YQ44_08855); urease subunit gamma: ureA (YQ44_08850).
* HCO3- <=> CO2. HCO3- + H+ <=> CO2 + H2O (R10092, EC 4.2.1.1). Catalysed by carbonic anhydrase: YQ44_01150, YQ44_12925, YQ44_13570; carbonic anhydrase: YQ44_02915.
* Starch <=> Dextrin. Starch <=> Dextrin + Maltose (R02112, EC 3.2.1.1). Catalysed by alpha-amylase: YQ44_16475.
* Maltodextrin <=> Maltose. Maltodextrin + H2O <=> Maltose (R11262, EC 3.2.1.1). Catalysed by alpha-amylase: YQ44_16475.
* Maltose <=> D-Glucose. Maltose + H2O <=> 2 D-Glucose (R00028, EC 3.2.1.20). Catalysed by alpha-glucosidase: YQ44_13625, YQ44_16450.
* 4a-Hydroxytetrahydrobiopterin <=> Dihydrobiopterin. 4a-Hydroxytetrahydrobiopterin <=> Dihydrobiopterin + H2O (R04734, EC 4.2.1.96). Catalysed by 4a-hydroxytetrahydrobiopterin dehydratase: YQ44_19245.
* Tetrahydrobiopterin <=> 7,8-Dihydrobiopterin. Tetrahydrobiopterin + NADP+ <=> 7,8-Dihydrobiopterin + NADPH + H+ (R11765, EC 1.5.1.3). Catalysed by dihydrofolate reductase: YQ44_10225.
* O-Acetyl-L-serine <=> S-Sulfo-L-cysteine. O-Acetyl-L-serine + Thiosulfate <=> S-Sulfo-L-cysteine + Acetate (R03132, EC 2.5.1.144). Catalysed by S-sulfo-L-cysteine synthase (O-acetyl-L-serine-dependent): YQ44_20200.
* Naringenin <=> Naringenin 7-O-beta-D-glucoside. Naringenin 7-O-beta-D-glucoside + H2O <=> Naringenin + beta-D-Glucose (R13081, EC 3.2.1.21). Catalysed by beta-glucosidase: YQ44_10790; beta-glucosidase: YQ44_20015.
* (S)-4-Hydroxymandelonitrile <=> Dhurrin. Dhurrin + H2O <=> (S)-4-Hydroxymandelonitrile + beta-D-Glucose (R10035, EC 3.2.1.21). Catalysed by beta-glucosidase: YQ44_10790; beta-glucosidase: YQ44_20015.
* Reduced FMN <=> FMN. Reduced FMN + NADP+ <=> FMN + NADPH + H+ (R05706, EC 1.5.1.38). Catalysed by FMN reductase: YQ44_16275, YQ44_26640.
* Reduced FMN <=> Prenylated FMNH2. Dimethylallyl phosphate + Reduced FMN <=> Prenylated FMNH2 + Orthophosphate (R11225, EC 2.5.1.129). Catalysed by flavin prenyltransferase: YQ44_27270.
* L-Ribulose 5-phosphate <=> L-Ribulose. ATP + L-Ribulose <=> ADP + L-Ribulose 5-phosphate (R02439, EC 2.7.1.16). Catalysed by ribulokinase: YQ44_02550.
* S-(Hydroxymethyl)glutathione <=> S-Formylglutathione. S-(Hydroxymethyl)glutathione + NAD+ <=> S-Formylglutathione + NADH + H+ (R06983, EC 1.1.1.284). Catalysed by S-(hydroxymethyl)glutathione dehydrogenase / alcohol dehydrogenase: YQ44_23070, YQ44_24010.
* S-Formylglutathione <=> Formate. S-Formylglutathione + H2O <=> Formate + Glutathione (R00527, EC 3.1.2.12). Catalysed by S-formylglutathione hydrolase: YQ44_16160.
* D-Galacturonate <=> D-Galactaro-1,5-lactone. D-Galacturonate + NAD+ <=> D-Galactaro-1,5-lactone + NADH + H+ (R10841, EC 1.1.1.203). Catalysed by uronate dehydrogenase: YQ44_17925.
* Molybdoenzyme molybdenum cofactor <=> Cytidylyl molybdenum cofactor. Molybdoenzyme molybdenum cofactor + CTP <=> Cytidylyl molybdenum cofactor + Diphosphate (R11582, EC 2.7.7.76). Catalysed by molybdenum cofactor cytidylyltransferase: YQ44_23750.
* Protodeoxyviolaceinic acid <=> Protoviolaceinic acid. Protodeoxyviolaceinic acid + NADH + H+ + Oxygen <=> Protoviolaceinic acid + NAD+ + H2O (R11158, EC 1.14.13.217). Catalysed by protodeoxyviolaceinate monooxygenase: YQ44_10555.
* Protoviolaceinic acid <=> Violaceinic acid. Protoviolaceinic acid + Oxygen + NADH + H+ <=> Violaceinic acid + NAD+ + H2O (R11373, EC 1.14.13.224). Catalysed by violacein synthase: YQ44_10560.
* 5-Oxoproline <=> L-Glutamate. ATP + 5-Oxoproline + 2 H2O <=> ADP + Orthophosphate + L-Glutamate (R00251, EC 3.5.2.9). Catalysed by 5-oxoprolinase (ATP-hydrolysing): YQ44_13100.
* Propanoate <=> Propanoyl-CoA. ATP + Propanoate + CoA <=> AMP + Diphosphate + Propanoyl-CoA (R00925, EC 6.2.1.1, 6.2.1.17). Catalysed by acetyl-CoA synthetase: YQ44_21335; propionyl-CoA synthetase: prpE (YQ44_09165).
* Propanoate <=> Propanoyl phosphate. ATP + Propanoate <=> ADP + Propanoyl phosphate (R01353, EC 2.7.2.1). Catalysed by acetate kinase: YQ44_02160.
* D-Galactosamine 6-phosphate <=> D-Tagatose 6-phosphate. D-Galactosamine 6-phosphate + H2O <=> D-Tagatose 6-phosphate + Ammonia (R08365, EC 3.5.99.-). Catalysed by D-galactosamine 6-phosphate deaminase/isomerase: YQ44_13630.
* D-Tagatose 6-phosphate <=> D-Tagatose 1,6-bisphosphate. D-Tagatose 6-phosphate + ATP <=> D-Tagatose 1,6-bisphosphate + ADP (R03236, EC 2.7.1.11). Catalysed by ATP-dependent phosphofructokinase / diphosphate-dependent phosphofructokinase: YQ44_01300.
* D-Tagatose 1,6-bisphosphate <=> D-Glyceraldehyde 3-phosphate. D-Tagatose 1,6-bisphosphate <=> Glycerone phosphate + D-Glyceraldehyde 3-phosphate (R01069, EC 4.1.2.40). Catalysed by D-tagatose-1,6-bisphosphate aldolase subunit GatZ/KbaZ: YQ44_13640.
* myo-Inositol 4-phosphate <=> myo-Inositol. myo-Inositol 4-phosphate + H2O <=> myo-Inositol + Orthophosphate (R01186, EC 3.1.3.25). Catalysed by myo-inositol-1(or 4)-monophosphatase: YQ44_18160.
* Agmatine <=> N-Carbamoylputrescine. Agmatine + H2O <=> N-Carbamoylputrescine + Ammonia (R01416, EC 3.5.3.12). Catalysed by agmatine deiminase: YQ44_13810, YQ44_13815.
* 4-Aminobutyraldehyde <=> 4-Aminobutanoate. 4-Aminobutyraldehyde + NADP+ + H2O <=> 4-Aminobutanoate + NADPH + H+ (R01986, EC 1.2.1.3). Catalysed by aldehyde dehydrogenase (NAD+): YQ44_22090.
* 4-Aminobutyraldehyde <=> 4-Aminobutanoate. 4-Aminobutyraldehyde + NAD+ + H2O <=> 4-Aminobutanoate + NADH + H+ (R02549, EC 1.2.1.3, 1.2.1.-). Catalysed by aldehyde dehydrogenase (NAD+): YQ44_22090; 4-guanidinobutyraldehyde dehydrogenase / NAD-dependent aldehyde dehydrogenase: YQ44_01245.
* Putrescine <=> 4-Aminobutyraldehyde. Putrescine + Pyruvate <=> 4-Aminobutyraldehyde + L-Alanine (R08714, EC 2.6.1.113). Catalysed by putrescine---pyruvate transaminase: YQ44_01225.
* 3,4-Dihydroxymandelaldehyde <=> 3,4-Dihydroxyphenylethyleneglycol. 3,4-Dihydroxyphenylethyleneglycol + NAD+ <=> 3,4-Dihydroxymandelaldehyde + NADH + H+ (R04880, EC 1.1.1.1). Catalysed by S-(hydroxymethyl)glutathione dehydrogenase / alcohol dehydrogenase: YQ44_23070, YQ44_24010.
* Creatinine <=> Creatine. Creatinine + H2O <=> Creatine (R01884, EC 3.5.2.10). Catalysed by creatinine amidohydrolase: YQ44_16405.
* Creatinine <=> N-Methylhydantoin. Creatinine + H2O <=> N-Methylhydantoin + Ammonia (R02922, EC 3.5.4.21). Catalysed by cytosine/creatinine deaminase: YQ44_03740.
* L-Glutamate 5-semialdehyde <=> L-Glutamate. L-Glutamate 5-semialdehyde + NAD+ + H2O <=> L-Glutamate + NADH + H+ (R00245, EC 1.2.1.88). Catalysed by RHH-type transcriptional regulator, proline utilization regulon repressor / proline dehydrogenase / delta 1-pyrroline-5-carboxylate dehydrogenase: putA.
* Arabinan <=> L-Arabinose. Arabinan + H2O <=> Arabinan + L-Arabinose (R01762, EC 3.2.1.55). Catalysed by alpha-L-arabinofuranosidase: YQ44_25855.
* sn-Glycerol 3-phosphate <=> Glycerone phosphate. sn-Glycerol 3-phosphate + NAD+ <=> Glycerone phosphate + NADH + H+ (R00842, EC 1.1.1.94). Catalysed by glycerol-3-phosphate dehydrogenase (NAD(P)+): YQ44_25525.
* sn-Glycerol 3-phosphate <=> Glycerone phosphate. sn-Glycerol 3-phosphate + NADP+ <=> Glycerone phosphate + NADPH + H+ (R00844, EC 1.1.1.94). Catalysed by glycerol-3-phosphate dehydrogenase (NAD(P)+): YQ44_25525.
* sn-Glycerol 3-phosphate <=> Glycerol. ATP + Glycerol <=> ADP + sn-Glycerol 3-phosphate (R00847, EC 2.7.1.30). Catalysed by glycerol kinase: glpK (YQ44_08445).
* sn-Glycerol 3-phosphate <=> Glycerone phosphate. sn-Glycerol 3-phosphate + FAD <=> Glycerone phosphate + FADH2 (R00848, EC 1.1.5.3). Catalysed by glycerol-3-phosphate dehydrogenase: YQ44_08410, YQ44_17640.
* sn-Glycerol 3-phosphate <=> 1-Acyl-sn-glycerol 3-phosphate. Acyl phosphate + sn-Glycerol 3-phosphate <=> 1-Acyl-sn-glycerol 3-phosphate + Orthophosphate (R12241, EC 2.3.1.275). Catalysed by acyl phosphate:glycerol-3-phosphate acyltransferase: YQ44_03055.
* Acylglycerone phosphate <=> O-Alkylglycerone phosphate. Acylglycerone phosphate + Long-chain alcohol <=> O-Alkylglycerone phosphate + Long-chain acid anion (R04311, EC 2.5.1.26). Catalysed by alkyldihydroxyacetonephosphate synthase: YQ44_17645.
* 1-Organyl-2-lyso-sn-glycero-3-phosphocholine <=> 1-Radyl-2-acyl-sn-glycero-3-phosphocholine. 1-Radyl-2-acyl-sn-glycero-3-phosphocholine + H2O <=> 1-Organyl-2-lyso-sn-glycero-3-phosphocholine + Carboxylate (R07387, EC 3.1.1.4). Catalysed by phospholipase A1/A2: YQ44_11890.
* 1,2-Diacyl-sn-glycerol <=> Phosphatidate. ATP + 1,2-Diacyl-sn-glycerol <=> ADP + Phosphatidate (R02240, EC 2.7.1.107). Catalysed by diacylglycerol kinase (ATP): YQ44_04190.
* N-Acetyl-D-glucosamine 6-phosphate <=> D-Glucosamine 6-phosphate. N-Acetyl-D-glucosamine 6-phosphate + H2O <=> D-Glucosamine 6-phosphate + Acetate (R02059, EC 3.5.1.25). Catalysed by N-acetylglucosamine-6-phosphate deacetylase: YQ44_13650, YQ44_20600.
* N-Acetyl-D-glucosamine 6-phosphate <=> N-Acetylmuramic acid 6-phosphate. (R)-Lactate + N-Acetyl-D-glucosamine 6-phosphate <=> N-Acetylmuramic acid 6-phosphate + H2O (R08555, EC 4.2.1.126). Catalysed by N-acetylmuramic acid 6-phosphate etherase: YQ44_27110.
* Phytic acid <=> D-myo-Inositol 1,2,4,5,6-pentakisphosphate. Phytic acid + H2O <=> D-myo-Inositol 1,2,4,5,6-pentakisphosphate + Orthophosphate (R03371, EC 3.1.3.8). Catalysed by 3-phytase: YQ44_11370.
* Ethanolamine <=> Acetaldehyde. Ethanolamine <=> Acetaldehyde + Ammonia (R00749, EC 4.3.1.7). Catalysed by ethanolamine ammonia-lyase large subunit: YQ44_03145; ethanolamine ammonia-lyase small subunit: YQ44_03150.
* CDP-diacylglycerol <=> Phosphatidylglycerophosphate. CDP-diacylglycerol + sn-Glycerol 3-phosphate <=> CMP + Phosphatidylglycerophosphate (R01801, EC 2.7.8.5). Catalysed by CDP-diacylglycerol---glycerol-3-phosphate 3-phosphatidyltransferase: YQ44_07965.
* Cardiolipin <=> Phosphatidylglycerol. 2 Phosphatidylglycerol <=> Cardiolipin + Glycerol (R07390, EC 2.7.8.-). Catalysed by cardiolipin synthase A/B: YQ44_18495, YQ44_24405.
* Cardiolipin <=> Phosphatidylglycerol. Phosphatidylglycerol + Phosphatidylethanolamine <=> Cardiolipin + Ethanolamine (R11062, EC 2.7.8.-). Catalysed by cardiolipin synthase C: YQ44_17420, YQ44_20210.
* D-Glucose 6-phosphate <=> D-Glucose. ATP + D-Glucose <=> ADP + D-Glucose 6-phosphate (R00299, EC 2.7.1.2). Catalysed by glucokinase: YQ44_21505.
* D-Glucose 6-phosphate <=> D-Fructose 6-phosphate (R00771, EC 5.3.1.9). Catalysed by glucose-6-phosphate isomerase: YQ44_04910.
* Glutathione <=> Cys-Gly. Glutathione + H2O <=> Cys-Gly + L-Glutamate (R00494, EC 3.4.19.13). Catalysed by gamma-glutamyltranspeptidase / glutathione hydrolase: YQ44_19940.
* Cys-Gly <=> Glycine + L-Cysteine. Cys-Gly + H2O <=> L-Cysteine + Glycine (R00899, EC 3.4.11.1, 3.4.11.2, 3.4.13.-). Catalysed by leucyl aminopeptidase: YQ44_19530; aminopeptidase N: pepN (YQ44_03550); dipeptidase D: YQ44_20935.
* Glutathione <=> (5-L-Glutamyl)-L-amino acid. Glutathione + L-Amino acid <=> Cys-Gly + (5-L-Glutamyl)-L-amino acid (R01262, EC 2.3.2.2). Catalysed by gamma-glutamyltranspeptidase / glutathione hydrolase: YQ44_19940.
* Glutathione <=> R-S-Glutathione. RX + Glutathione <=> Halide + R-S-Glutathione (R03522, EC 2.5.1.18). Catalysed by glutathione S-transferase: YQ44_00395, YQ44_00545, YQ44_00615, YQ44_05740, YQ44_06635, YQ44_09395, YQ44_13845, YQ44_17680, YQ44_21665, YQ44_25315.
* R-S-Glutathione <=> R-S-Cysteinylglycine. R-S-Glutathione + H2O <=> R-S-Cysteinylglycine + L-Glutamate (R03916, EC 2.3.2.2). Catalysed by gamma-glutamyltranspeptidase / glutathione hydrolase: YQ44_19940.
* R-S-Cysteinylglycine <=> S-Substituted L-cysteine. R-S-Cysteinylglycine + H2O <=> S-Substituted L-cysteine + Glycine (R04951, EC 3.4.11.1, 3.4.11.2, 3.4.13.-). Catalysed by leucyl aminopeptidase: YQ44_19530; aminopeptidase N: pepN; dipeptidase D: YQ44_20935.
* Glutathione <=> 5-Oxoproline + Cys-Gly. Glutathione <=> Cys-Gly + 5-Oxoproline (R11861, EC 4.3.2.7). Catalysed by glutathione-specific gamma-glutamylcyclotransferase: YQ44_06925.
* Glutathione disulfide <=> Glutathione. Hydrogen peroxide + 2 Glutathione <=> Glutathione disulfide + 2 H2O (R00274, EC 1.11.1.9). Catalysed by glutathione peroxidase: YQ44_05535, YQ44_22925, YQ44_26290.
* Glutathione disulfide <=> Glutathione. 2 Glutathione + ROOH <=> Glutathione disulfide + H2O + ROH (R12578, EC 1.11.1.27). Catalysed by glutaredoxin/glutathione-dependent peroxiredoxin: YQ44_22490.
* Tetrathionate <=> Thiosulfate. Tetrathionate + 2 e- <=> 2 Thiosulfate (R10150). Catalysed by tetrathionate reductase subunit A: YQ44_24705; tetrathionate reductase subunit B: YQ44_24715; tetrathionate reductase subunit C: YQ44_24710.
* L-Fucose <=> L-Fucono-1,5-lactone. L-Fucose + NAD+ <=> L-Fucono-1,5-lactone + NADH + H+ (R08926, EC 1.1.1.122). Catalysed by D-threo-aldose 1-dehydrogenase: YQ44_13345.
* Nitroalkane <=> Nitrite. Ethylnitronate + Oxygen + Reduced FMN <=> Acetaldehyde + Nitrite + FMN + H2O (R00025, EC 1.13.12.16). Catalysed by nitronate monooxygenase: YQ44_07345, YQ44_19325, YQ44_26220.
* Peptide <=> L-Proline. Peptide + H2O <=> L-Proline + Peptide (R00135, EC 3.4.11.5). Catalysed by proline iminopeptidase: YQ44_25965.
* (R)-Malate <=> Pyruvate. (R)-Malate + NAD+ <=> Pyruvate + CO2 + NADH + H+ (R00215, EC 1.1.1.83). Catalysed by tartrate dehydrogenase/decarboxylase / D-malate dehydrogenase: YQ44_00210.
* 4-Hydroxy-2-oxoglutarate <=> Glyoxylate. 4-Hydroxy-2-oxoglutarate <=> Pyruvate + Glyoxylate (R00470, EC 4.1.3.42). Catalysed by 2-dehydro-3-deoxyphosphogluconate aldolase / (4S)-4-hydroxy-2-oxoglutarate aldolase: YQ44_04920, YQ44_26315.
* L-Asparagine <=> L-Aspartate. L-Asparagine + H2O <=> L-Aspartate + Ammonia (R00485, EC 3.5.1.1). Catalysed by L-asparaginase: YQ44_27725.
* L-Asparagine <=> L-Aspartate. ATP + L-Aspartate + L-Glutamine + H2O <=> AMP + Diphosphate + L-Asparagine + L-Glutamate (R00578, EC 6.3.5.4). Catalysed by asparagine synthase (glutamine-hydrolysing): YQ44_12715, YQ44_12800.
* ITP <=> IMP. ITP + H2O <=> IMP + Diphosphate (R00720, EC 3.6.1.66). Catalysed by XTP/dITP diphosphohydrolase: YQ44_04860.
* ITP <=> IDP. ATP + IDP <=> ADP + ITP (R00722, EC 2.7.4.6). Catalysed by nucleoside-diphosphate kinase: YQ44_06540.
* Ethanol <=> Acetaldehyde. Ethanol + NADP+ <=> Acetaldehyde + NADPH + H+ (R00746, EC 1.1.1.2). Catalysed by alcohol dehydrogenase (NADP+): YQ44_13090.
* Ethanol <=> Acetaldehyde. Ethanol + NAD+ <=> Acetaldehyde + NADH + H+ (R00754, EC 1.1.1.1). Catalysed by S-(hydroxymethyl)glutathione dehydrogenase / alcohol dehydrogenase: YQ44_23070, YQ44_24010.
* Mannitol <=> D-Fructose. Mannitol + NAD+ <=> D-Fructose + NADH + H+ (R00868, EC 1.1.1.67). Catalysed by mannitol 2-dehydrogenase: YQ44_17705.
* D-Ribose <=> D-Ribose 5-phosphate. ATP + D-Ribose <=> ADP + D-Ribose 5-phosphate (R01051, EC 2.7.1.15). Catalysed by ribokinase: YQ44_27640.
* ADP-ribose <=> D-Ribose 5-phosphate. ADP-ribose + H2O <=> AMP + D-Ribose 5-phosphate (R01054, EC 3.6.1.13, 3.6.1.-). Catalysed by ADP-ribose diphosphatase: YQ44_07220.
* O-Acetyl-L-homoserine <=> L-Homocysteine. O-Acetyl-L-homoserine + Hydrogen sulfide <=> L-Homocysteine + Acetate (R01287, EC 2.5.1.49). Catalysed by O-acetylhomoserine (thiol)-lyase: YQ44_05650, YQ44_10355, YQ44_16485.
* Acyl-[acyl-carrier protein] <=> trans-2,3-Dehydroacyl-[acyl-carrier protein]. Acyl-[acyl-carrier protein] + NADP+ <=> trans-2,3-Dehydroacyl-[acyl-carrier protein] + NADPH + H+ (R01404, EC 1.3.1.10). Catalysed by enoyl-[acyl-carrier protein] reductase I: YQ44_02125, YQ44_07800.
* 5-Methylcytosine <=> Thymine. 5-Methylcytosine + H2O <=> Thymine + Ammonia (R01411, EC 3.5.4.1). Catalysed by cytosine/creatinine deaminase: YQ44_03740.
* D-Xylose <=> D-Xylonolactone. D-Xylose + NAD+ <=> D-Xylonolactone + NADH + H+ (R01429, EC 1.1.1.175). Catalysed by D-xylose 1-dehydrogenase: YQ44_25860, YQ44_26365.

Name of this pathway: Metabolic pathways - Janthinobacterium sp. 1_2014MBL_MicDiv
KEGG pathway jaz01100
